Phospholipid Biosynthesis CL(12:0/14:1(11Z)/14:1(11Z)/24:0) (PW757855)

Organism: Escherichia coli
Category: Metabolic

Summary
Phospholipids are membrane components in E. coli. The major phospholipids of E. coli are phosphatidylethanolamine, phosphatidylglycerol and cardiolipin. All phospholipids contain sn-glycerol-3-phosphate esterified with fatty acids at the sn-1 and sn-2 positions. The reaction starts from a glycerone phosphate (dihydroxyacetone phosphate) produced in glycolysis. The glycerone phosphate is transformed to a sn-glycerol 3-phosphate (glycerol 3 phosphate) by NADPH driven glycerol-3-phosphate dehydrogenase. Sn-glycerol 3-phosphate is transformed to a 1-acyl-sn-glycerol 3-phosphate(1-oleyl-2-lyso-phosphatidate , 1-palmitoylglycerol 3-phosphate , 1-stearoyl-sn-glycerol 3-phosphate). This can be achieve by a sn-glycerol-3-phosphate 1-0-acyltransferase that interacts either with a long-chain acyl-CoA or with an acyl-[acp]. The 1-acyl-sn-glycerol 3-phosphate is transformed into a 1,2-diacyl-sn-glycerol 3-phosphate through a 1-acylglycerol-3-phosphate O-acyltransferase. This compound is then converted into a CPD-diacylglycerol through a CTP (phosphatidate cytididyltransferase. CPD-diacylglycerol can be transformed either to a L-1-phosphatidylserine or a L-1-phosphatidylglycerol-phosphate through a phosphatidylserine synthase or a phosphatidylglycerophosphate synthase respectively. The L-1-phosphatidylserine transforms into L-1-phosphatidylethanolamine through a phosphatidylserine decarboxylase, o the other hand L-1-phosphatidylglycerol-phosphate gets transformed into a L-1-phosphatidyl-glycerol through a phosphatidylglycerophosphatase. These 2 products combines produce a cardiolipin and a ethanolamine. The L-1 phosphatidyl-glycerol can also interact with cardiolipin synthase resulting in a glycerol and a cardiolipin.

Reactions among these elements
1. Dihydroxyacetone phosphate + Hydrogen Ion + NADPH => NADP + Glycerol 3-phosphate; catalysed by glycerol-3-phosphate dehydrogenase (aerobic) (gpsA)
2. CDP-DG(12:0/14:1(11Z)) + Glycerol 3-phosphate => PGP(12:0/14:1(11Z)) + Hydrogen Ion + Cytidine monophosphate; catalysed by CDP-diacylglycerol--glycerol-3-phosphate 3-phosphatidyltransferase
3. Lauroyl-CoA + Glycerol 3-phosphate => Coenzyme A + LysoPA(12:0/0:0); catalysed by Glycerol-3-phosphate acyltransferase, glycerol-3-phosphate acyltransferase (plsB)

Proteins
Glycerol-3-phosphate dehydrogenase [NAD(P)+] (gpsA, P0A6S7); Glycerol-3-phosphate acyltransferase (plsB, P0A7A7); 1-acyl-sn-glycerol-3-phosphate acyltransferase (plsC, P26647); Phosphatidate cytidylyltransferase (cdsA, P0ABG1); CDP-diacylglycerol--serine O-phosphatidyltransferase (pssA, P23830); Phosphatidylserine decarboxylase proenzyme (psd, P0A8K1); CDP-diacylglycerol--glycerol-3-phosphate 3-phosphatidyltransferase (pgsA, P0ABF8); Phosphatidylglycerophosphatase B (pgpB, P0A924); Phosphatidylglycerophosphatase A (pgpA, P18200); Cardiolipin synthase C (clsC, P75919)

Metabolites
CDP-DG(12:0/14:1(11Z)); Cytidine monophosphate; Cytidine triphosphate; DG(12:0/14:1(11Z)/0:0); Dihydroxyacetone phosphate; Ethanolamine; Glycerol 3-phosphate; L-Serine; Lauroyl-CoA; LysoPA(12:0/0:0); NADP; NADPH; PE(12:0/14:1(11Z)); PG(12:0/14:1(11Z)); PGP(12:0/14:1(11Z)); PS(12:0/14:1(11Z))

References
PMID 26443744